One subsystem of EMBL GEMs Reyranella massiliensis 521, a genome-scale metabolic model of Reyranella massiliensis 521: 4 reactions and 6 genes.
The model file names no subsystems; reactions are grouped by the subsystem or pathway that their identifiers have in BiGG, VMH, KEGG or MetaCyc, so a group may be only a fragment of its pathway.

1. Glycolate oxidase, EC 1.1.3.15
   Glycolate + O2 -> Glyoxylate + Hydrogen peroxide  (cytosol)
   Genes: WP_020695337.1 and WP_020695338.1 and WP_020695339.1

2. Glyoxylate oxidase
   Glyoxylate + H2O + NAD+ -> 2 H+ + NADH + Oxalate  (cytosol)
   Genes: WP_020697781.1

3. Serine-glyoxilate aminotransferase, EC 2.6.1.45
   Glyoxylate + L-Serine <-> Glycine + Hydroxypyruvate  (cytosol)
   Genes: WP_020694298.1

4. Glycine oxidase, EC 1.4.3.19, 1.4.3.3
   Glycine + H2O + O2 -> Glyoxylate + Hydrogen peroxide + Ammonium  (cytosol)
   Genes: WP_020694900.1

Genes: WP_020697781.1, WP_020695337.1, WP_020695338.1, WP_020695339.1, WP_020694900.1, WP_020694298.1

Subsystem: Glyoxylate and dicarboxylate metabolism